Threonine and Lysine Metabolism in an organism or community that the file does not name
Subsystem of NP_bin_53_pep (JianfengLiu1/Biohydrogen_GEMs_iMeta), a genome-scale metabolic model of an organism or community that the file does not name. It holds 13 reactions and 8 genes.
The model file names no subsystems; reactions are grouped by the subsystem or pathway that their identifiers have in BiGG, VMH, KEGG or MetaCyc, so a group may be only a fragment of its pathway.

1. Aspartate-semialdehyde dehydrogenase, EC 1.2.1.11
   L-Aspartate 4-semialdehyde + NADP+ + Phosphate ⇌ 4-Phospho-L-aspartate + H+ + NADPH  (cytosol)
   Genes: NP_bin_53_GM001334

2. Aspartate kinase, EC 2.7.2.4
   L-Aspartate + ATP ⇌ 4-Phospho-L-aspartate + ADP  (cytosol)

3. L-allo-threonine dehydrogenase, EC 1.1.1.381
   L-Allo-threonine + NADP+ ⇌ L-2-Amino-3-oxobutanoate + H+ + NADPH  (cytosol)
   Genes: NP_bin_53_GM000319

4. Dihydrodipicolinate synthase
   L-Aspartate 4-semialdehyde + Pyruvate → 2,3-Dihydrodipicolinate + 2 H2O + H+  (cytosol)
   Genes: NP_bin_53_GM001633

5. Dihydrodipicolinate reductase (NADPH), EC 1.3.1.26
   2,3-Dihydrodipicolinate + H+ + NADPH → NADP+ + 2,3,4,5-Tetrahydrodipicolinate  (cytosol)
   Genes: NP_bin_53_GM001004

6. Tetrahydrodipicolinate succinylase, EC 2.3.1.117
   H2O + Succinyl-CoA + 2,3,4,5-Tetrahydrodipicolinate → CoA + N-Succinyl-2-L-amino-6-oxoheptanedioate  (cytosol)
   Genes: NP_bin_53_GM001997

7. Succinyldiaminopimelate transaminase, EC 2.6.1.17
   2-Oxoglutarate + N-Succinyl-LL-2,6-diaminoheptanedioate ⇌ L-Glutamate + N-Succinyl-2-L-amino-6-oxoheptanedioate  (cytosol)
   Genes: NP_bin_53_GM001842

8. Succinyl-diaminopimelate desuccinylase, EC 3.5.1.18
   H2O + N-Succinyl-LL-2,6-diaminoheptanedioate → LL-2,6-Diaminoheptanedioate + Succinate  (cytosol)

9. Diaminopimelate epimerase, EC 5.1.1.7
   LL-2,6-Diaminoheptanedioate ⇌ Meso-2,6-Diaminoheptanedioate  (cytosol)
   Genes: NP_bin_53_GM000939

10. Diaminopimelate decarboxylase, EC 4.1.1.20
   Meso-2,6-Diaminoheptanedioate + H+ → CO2 + L-Lysine  (cytosol)

11. L-allo-Threonine Aldolase
   L-Allo-threonine → Acetaldehyde + Glycine  (cytosol)
   Genes: NP_bin_53_GM000787

12. Threonine synthase, EC 4.2.3.1
   H2O + O-Phospho-L-homoserine → Phosphate + L-Threonine  (cytosol)

13. Threonine aldolase, EC 4.1.2.48, 4.1.2.5
   L-Threonine → Acetaldehyde + Glycine  (cytosol)
   Genes: NP_bin_53_GM000787

Genes: NP_bin_53_GM001334, NP_bin_53_GM000319, NP_bin_53_GM000939, NP_bin_53_GM001004, NP_bin_53_GM001633, NP_bin_53_GM001842, NP_bin_53_GM001997, NP_bin_53_GM000787